# Cardiolipin Biosynthesis CL(16:0/17:0/17:0/25:0) (SMP0223792)

Organism: Homo sapiens
Category: Metabolite Pathway / Metabolic

## Description
Cardiolipin (CL) is an important component of the inner mitochondrial membrane where it constitutes about 20% of the total lipid composition. It is essential for the optimal function of numerous enzymes that are involved in mitochondrial energy metabolism (Wikipedia). Cardiolipin biosynthesis occurs mainly in the mitochondria, but there also exists an alternative synthesis route for CDP-diacylglycerol that takes place in the endoplasmic reticulum. This second route may supplement this pathway. All membrane-localized enzymes are coloured dark green in the image. First, dihydroxyacetone phosphate (or glycerone phosphate) from glycolysis is used by the cytosolic enzyme glycerol-3-phosphate dehydrogenase [NAD(+)] to synthesize sn-glycerol 3-phosphate. Second, the mitochondrial outer membrane enzyme glycerol-3-phosphate acyltransferase esterifies an acyl-group to the sn-1 position of sn-glycerol 3-phosphate to form 1-acyl-sn-glycerol 3-phosphate (lysophosphatidic acid or LPA). Third, the enzyme 1-acyl-sn-glycerol-3-phosphate acyltransferase converts LPA into phosphatidic acid (PA or 1,2-diacyl-sn-glycerol 3-phosphate) by esterifying an acyl-group to the sn-2 position of the glycerol backbone. PA is then transferred to the inner mitochondrial membrane to continue cardiolipin synthesis. Fourth, magnesium-dependent phosphatidate cytidylyltransferase catalyzes the conversion of PA into CDP-diacylglycerol. Fifth, CDP-diacylglycerol--glycerol-3-phosphate 3-phosphatidyltransferase synthesizes phosphatidylglycerophosphate (PGP). Sixth, phosphatidylglycerophosphatase and protein-tyrosine phosphatase dephosphorylates PGP to form phosphatidylglycerol (PG). Last, cardiolipin synthase catalyzes the synthesis of cardiolipin by transferring a phosphatidyl group from a second CDP-diacylglycerol to PG. It requires a divalent metal cation cofactor.